Naphthalene degradation in Klebsiella oxytoca (strain ATCC 8724 / DSM 4798 / JCM 20051 / NBRC 3318 / NRRL B-199 / KCTC 1686)
Subsystem of Path2Models BMID000000141743, a genome-scale metabolic model of Klebsiella oxytoca (strain ATCC 8724 / DSM 4798 / JCM 20051 / NBRC 3318 / NRRL B-199 / KCTC 1686). It holds 6 reactions and 5 genes.
The model assigns no subsystems; reactions are grouped by the KEGG pathway of their KEGG reaction, so a group may be only a fragment of its pathway. Arrows are two-way because the pipeline did not curate directions.

reaction | equation | compartment | EC | gene rule | PMID
MNXR7212_i: salicylate,NADH:oxygen oxidoreductase (1-hydroxylating, decarboxylating) | 2 H(+) + NADH(2-) + salicylate + dioxygen ⇌ CO(2) + catechol + H2O + NAD(+) | intracellular | 1.14.13.1 | KOX_25675 or MetaCyc_GH6O_5201_MONOMER | -
MNXR60320_i: salicylate,NADH:oxygen oxidoreductase (1-hydroxylating,decarboxylating) | H(+) + H(+) + NADH(2-) + dioxygen + 3-methylsalicylate ⇌ 3-methylcatechol + CO(2) + H2O + NAD(+) | intracellular | 1.14.13.1 | KOX_25675 | -
MNXR60325_i: salicylate,NADH:oxygen oxidoreductase (1-hydroxylating,decarboxylating) | H(+) + H(+) + NADH(2-) + dioxygen + 4-Hydroxymethylsalicylate ⇌ 4-Hydroxymethylcatechol + CO(2) + H2O + NAD(+) | intracellular | 1.14.13.1 | KOX_25675 | -
MNXR60327_i: salicylate,NADH:oxygen oxidoreductase (1-hydroxylating,decarboxylating) | 2 H(+) + NADH(2-) + dioxygen + 4-methylsalicylate ⇌ CO(2) + H2O + NAD(+) + 4-methylcatechol | intracellular | 1.14.13.1 | KOX_25675 or MetaCyc_GH6O_5201_MONOMER | -
MNXR16994_i: 1-hydroxymethylnaphthalene:NAD+ oxidoreductase | H(+) + NADH(2-) + 1-naphthaldehyde ⇌ (1-naphthyl)methanol + NAD(+) | intracellular | 1.1.1.1 | KOX_19595 or KOX_20090 or KOX_23025 | -
MNXR12173_i: (2-naphthyl)methanol:NAD+ oxidoreductase | H(+) + NADH(2-) + 2-naphthaldehyde ⇌ (2-naphthyl)methanol + NAD(+) | intracellular | 1.1.1.1, 1.1.1.90 | KOX_19595 or KOX_20090 or KOX_23025 | -